Klebsiella_pneumoniae_MGH_78578_SEED_model (yw595/SEED): pyrimidine conversions
Organism: Klebsiella pneumoniae subsp. pneumoniae MGH 78578
37 reactions and 21 genes.

- H2O + 2',3'-Cyclic UMP → 3'-UMP in the cytosol. 2',3'-Cyclic UMP 3'-nucleotidohydrolase (EC 3.1.4.16), encoded by peg.4622.
- ATP + CMP ⇌ ADP + CDP in the cytosol. ATP:CMP phosphotransferase (EC 2.7.4.14, 2.7.4.25), encoded by peg.954.
- ATP + CDP ⇌ ADP + CTP in the cytosol. ATP:nucleoside-diphosphate phosphatransferase (EC 2.7.4.6), encoded by peg.2855.
- ATP + NH3 + UTP ⇌ ADP + Phosphate + CTP + 2 H+ in the cytosol. UTP:ammonia ligase(ADP-forming) (EC 6.3.4.2), encoded by (peg.1194) or (peg.3122).
- H2O + CTP + H+ → NH3 + UTP in the cytosol. CTP aminohydrolase (EC 3.5.4.13), encoded by peg.2522.
- ATP + UDP ⇌ ADP + UTP in the cytosol. ATP:nucleoside-diphosphate phosphatransferase (EC 2.7.4.6), encoded by peg.2855.
- UTP + Cytidine ⇌ UDP + CMP in the cytosol. UTP:cytidine 5'-phosphotransferase (EC 2.7.1.48), encoded by peg.2523.
- H2O + ATP + L-Glutamine + UTP → ADP + Phosphate + L-Glutamate + CTP + 2 H+ in the cytosol. UTP:ammonia ligase(ADP-forming) (EC 6.3.4.2), encoded by (peg.1194) or (peg.3122).
- H2O + H+ + 5-Methylcytosine → NH3 + Thymine in the cytosol. 5-Methylcytosine aminohydrolase (EC 3.5.4.1), encoded by (peg.2049) or (peg.3793).
- Phosphate + H+ + Thymidine ⇌ Thymine + deoxyribose-1-phosphate in the cytosol. Thymidine:orthophosphate deoxyribosyltransferase (EC 2.4.2.2, 2.4.2.4), encoded by peg.4850.
- Phosphate + H+ + Deoxyuridine ⇌ Uracil + deoxyribose-1-phosphate in the cytosol. deoxyuridine:orthophosphate 2-deoxy-D-ribosyltransferase (EC 2.4.2.1), encoded by peg.4852.
- Phosphate + H+ + Uridine ⇌ Uracil + Ribose 1-phosphate in the cytosol. Uridine:orthophosphate ribosyltransferase (EC 2.4.2.3), encoded by peg.4360.
- Uracil + PRPP → PPi + UMP in the cytosol. UMP:pyrophosphate phosphoribosyltransferase (EC 2.4.2.9), encoded by peg.2827.
- H2O + UMP → Phosphate + H+ + Uridine in the cytosol. Uridine 5'-monophosphate phosphohydrolase (EC 3.1.3.5), encoded by (peg.4278) or (peg.467).
- ITP + Uridine ⇌ IDP + UMP in the cytosol. ITP:uridine 5'-phosphotransferase (EC 2.7.1.48), encoded by peg.2523.
- ATP + IDP ⇌ ADP + ITP in the cytosol. ATP:nucleoside-diphosphate phosphatransferase (EC 2.7.4.6), encoded by peg.2855.
- ATP + Uridine ⇌ ADP + UMP in the cytosol. ATP:uridine 5'-phosphotransferase (EC 2.7.1.48), encoded by peg.2523.
- GTP + Uridine ⇌ GDP + UMP in the cytosol. GTP:uridine 5'-phosphotransferase (EC 2.7.1.48), encoded by peg.2523.
- H2O + dCMP → Phosphate + H+ + Deoxycytidine in the cytosol. 2'-Deoxycytidine 5'-monophosphate phosphohydrolase (EC 3.1.3.5), encoded by (peg.4278) or (peg.467).
- H2O + H+ + Deoxycytidine → NH3 + Deoxyuridine in the cytosol. Deoxycytidine aminohydrolase (EC 3.5.4.5), encoded by peg.2589.
- ATP + Deoxyuridine ⇌ ADP + dUMP in the cytosol. ATP:deoxyuridine 5'-phosphotransferase (EC 2.7.1.21), encoded by peg.2217.
- 5-10-Methylenetetrahydrofolate + dUMP → dTMP + Dihydrofolate in the cytosol. 5,10-Methylenetetrahydrofolate:dUMP C-methyltransferase (EC 2.1.1.45), encoded by peg.3239.
- ATP + dTMP ⇌ ADP + dTDP in the cytosol. ATP:dTMP phosphotransferase (EC 2.7.4.9), encoded by peg.1113.
- ATP + dTDP ⇌ ADP + TTP in the cytosol. ATP:nucleoside-diphosphate phosphatransferase (EC 2.7.4.6), encoded by peg.2855.
- ATP + Thymidine ⇌ ADP + dTMP in the cytosol. ATP:thymidine 5'-phosphotransferase (EC 2.7.1.21), encoded by peg.2217.
- H2O + dTMP → Phosphate + H+ + Thymidine in the cytosol. Thymidylate 5'-phosphohydrolase (EC 3.1.3.5), encoded by (peg.4278) or (peg.467).
- ATP + dUDP ⇌ ADP + dUTP in the cytosol. ATP:nucleoside-diphosphate phosphatransferase (EC 2.7.4.6), encoded by peg.2855.
- H2O + 2',3'-Cyclic CMP → 3'-CMP in the cytosol. 2',3'-Cyclic CMP 3'-nucleotidohydrolase (EC 3.1.4.16), encoded by peg.4622.
- H2O + H+ + Cytosine → NH3 + Uracil in the cytosol. Cytosine aminohydrolase (EC 3.5.4.1), encoded by (peg.2049) or (peg.3793).
- NADPH + H+ + trdox ⇌ NADP + trdrd in the cytosol. TRDR (EC 1.8.1.9), encoded by (peg.4319) or (peg.937).
- ATP + dCMP ⇌ ADP + dCDP in the cytosol. ATP:CMP phosphotransferase (EC 2.7.4.14, 2.7.4.25), encoded by peg.954.
- ATP + dCDP ⇌ ADP + dCTP in the cytosol. ATP:nucleoside-diphosphate phosphatransferase (EC 2.7.4.6), encoded by peg.2855.
- H2O + H+ + dCTP → NH3 + dUTP in the cytosol. dCTP aminohydrolase (EC 3.5.4.13), encoded by peg.2522.
- H2O + CMP → Phosphate + H+ + Cytidine in the cytosol. Cytidine-5'-monophosphate phosphohydrolase (EC 3.1.3.5), encoded by (peg.4278) or (peg.467).
- GTP + Cytidine ⇌ GDP + CMP in the cytosol. GTP:cytidine 5'-phosphotransferase (EC 2.7.1.48), encoded by peg.2523.
- H2O + H+ + Cytidine → NH3 + Uridine in the cytosol. Cytidine aminohydrolase (EC 3.5.4.5), encoded by peg.2589.
- ATP + Cytidine ⇌ ADP + CMP in the cytosol. ATP:cytidine 5'-phosphotransferase (EC 2.7.1.48), encoded by peg.2523.